One subsystem of GCF_009874145.1 (pascalaldo/bigg_models_data), a genome-scale metabolic model of an organism or community that the file does not name: 16 reactions and 11 genes.
The model file names no subsystems; reactions are grouped by the subsystem or pathway that their identifiers have in BiGG, VMH, KEGG or MetaCyc, so a group may be only a fragment of its pathway.

1. N-acetylglucosamine kinase, EC 2.7.1.59
   N-Acetyl-D-glucosamine + ATP => N-Acetyl-D-glucosamine 6-phosphate + ADP + H+  (cytosol)
   Genes: CLOINNGCF_009874145_20285

2. D-alanine-D-alanine dipeptidase, EC 3.4.13.22
   D-Alanyl-D-alanine + H2O => 2 D-Alanine  (cytosol)
   Genes: CLOINNGCF_009874145_07180

3. L-alanyl-gamma-L-glutamate peptidase, EC 3.4.13.18
   L-alanine-L-glutamate + H2O => L-Alanine + L-Glutamate  (cytosol)
   Genes: CLOINNGCF_009874145_07165

4. Murein D,D-endopeptidase (murein5px4p) (periplasm)
   H2O + Two disacharide linked murein units, pentapeptide crosslinked tetrapeptide (A2pm->D-ala) (middle of chain) => Two linked disacharide pentapeptide and tetrapeptide murein units (uncrosslinked, middle of chain)  (periplasm)
   Genes: CLOINNGCF_009874145_04135 or CLOINNGCF_009874145_14070

5. Murein D,D-endopeptidase (murein4px4px4p) (periplasm)
   H2O + Three disacharide linked murein units (tetrapeptide crosslinked tetrapeptide (A2pm->D-ala) & tetrapeptide corsslinked tetrapeptide (A2pm->D-ala)) (middle of chain) => Three disacharide linked murein units (tetrapeptide crosslinked tetrapeptide (A2pm->D-ala), one uncrosslinked tetrapaptide) (middle of chain)  (periplasm)
   Genes: CLOINNGCF_009874145_04135 or CLOINNGCF_009874145_14070

6. Murein lytic transglycosylase (murein4px4p4p) (periplasm)
   Three disacharide linked murein units (tetrapeptide crosslinked tetrapeptide (A2pm->D-ala), one uncrosslinked tetrapaptide) (middle of chain) => N-Acetyl-D-glucosamine(anhydrous)N-Acetylmuramyl-tetrapeptide + Two disacharide linked murein units, tetrapeptide corsslinked tetrapeptide (A2pm->D-ala) (middle of chain)  (periplasm)

7. N-Acetyl-D-glucosamine(anhydrous)N-Acetylmuramyl-tetrapeptide amidase (periplasm)
   N-Acetyl-D-glucosamine(anhydrous)N-Acetylmuramyl-tetrapeptide + H2O => L-alanine-D-glutamate-meso-2,6-diaminoheptanedioate-D-alanine + N-Acetyl-D-glucosamine(anhydrous)N-Acetylmuramic acid  (periplasm)
   Genes: CLOINNGCF_009874145_00305

8. Tetrapeptide (LalaDgluMdapDala) transport via ABC system (periplasm)
   L-alanine-D-glutamate-meso-2,6-diaminoheptanedioate-D-alanine [periplasm] + ATP [cytosol] + H2O [cytosol] => L-alanine-D-glutamate-meso-2,6-diaminoheptanedioate-D-alanine [cytosol] + ADP [cytosol] + H+ [cytosol] + Phosphate [cytosol]
   Genes: CLOINNGCF_009874145_16580 or (CLOINNGCF_009874145_01960 and CLOINNGCF_009874145_01965 and CLOINNGCF_009874145_01975) or (CLOINNGCF_009874145_01960 and CLOINNGCF_009874145_01965 and CLOINNGCF_009874145_01975 and CLOINNGCF_009874145_08490)

9. Tetrapeptide L,D-carboxypeptidase
   L-alanine-D-glutamate-meso-2,6-diaminoheptanedioate-D-alanine + H2O => L-alanine-D-glutamate-meso-2,6-diaminoheptanedioate + D-Alanine  (cytosol)

10. UDP-N-acetylmuramate:L-alanyl-gamma-D-glutamyl-meso-diaminopimelate ligase
   L-alanine-D-glutamate-meso-2,6-diaminoheptanedioate + ATP + UDP-N-acetylmuramate => ADP + H+ + Phosphate + UDP-N-acetylmuramoyl-L-alanyl-D-gamma-glutamyl-meso-2,6-diaminopimelate  (cytosol)

11. Murein D,D-endopeptidase (murein4px4p) (periplasm)
   H2O + Two disacharide linked murein units, tetrapeptide corsslinked tetrapeptide (A2pm->D-ala) (middle of chain) => Two linked disacharide tetrapeptide murein units (uncrosslinked, middle of chain)  (periplasm)
   Genes: CLOINNGCF_009874145_04135 or CLOINNGCF_009874145_14070

12. Murein lytic transglycosylase (murein4p4p) (periplasm)
   Two linked disacharide tetrapeptide murein units (uncrosslinked, middle of chain) => 2 N-Acetyl-D-glucosamine(anhydrous)N-Acetylmuramyl-tetrapeptide  (periplasm)

13. Murein L,D-endopeptidase (murein5px3p) (periplasm)
   H2O + Two disacharide linked murein units, pentapeptide corsslinked tripeptide (A2pm->A2pm) (middle of chain) => Two linked disacharide pentapeptide and tripeptide murein units (uncrosslinked, middle of chain)  (periplasm)

14. Murein lytic transglycosylase (murein4p3p) (periplasm)
   Two linked disacharide tetrapeptide and tripeptide murein units (uncrosslinked, middle of chain) => N-Acetyl-D-glucosamine(anhydrous)N-Acetylmuramyl-tripeptide + N-Acetyl-D-glucosamine(anhydrous)N-Acetylmuramyl-tetrapeptide  (periplasm)

15. N-Acetyl-D-glucosamine(anhydrous)N-Acetylmuramyl-tripeptide amidase (periplasm)
   N-Acetyl-D-glucosamine(anhydrous)N-Acetylmuramyl-tripeptide + H2O => L-alanine-D-glutamate-meso-2,6-diaminoheptanedioate + N-Acetyl-D-glucosamine(anhydrous)N-Acetylmuramic acid  (periplasm)
   Genes: CLOINNGCF_009874145_00305

16. Tripeptide (LalaDgluMdap) transport via ABC system (periplasm)
   L-alanine-D-glutamate-meso-2,6-diaminoheptanedioate [periplasm] + ATP [cytosol] + H2O [cytosol] => L-alanine-D-glutamate-meso-2,6-diaminoheptanedioate [cytosol] + ADP [cytosol] + H+ [cytosol] + Phosphate [cytosol]
   Genes: CLOINNGCF_009874145_16580 or (CLOINNGCF_009874145_01960 and CLOINNGCF_009874145_01965 and CLOINNGCF_009874145_01975) or (CLOINNGCF_009874145_01960 and CLOINNGCF_009874145_01965 and CLOINNGCF_009874145_01975 and CLOINNGCF_009874145_08490)

Genes: CLOINNGCF_009874145_16580, CLOINNGCF_009874145_01960, CLOINNGCF_009874145_01965, CLOINNGCF_009874145_01975, CLOINNGCF_009874145_08490, CLOINNGCF_009874145_20285, CLOINNGCF_009874145_00305, CLOINNGCF_009874145_07180, CLOINNGCF_009874145_07165, CLOINNGCF_009874145_04135, CLOINNGCF_009874145_14070

Subsystem: Murein Recycling